One subsystem of 1262826.0 (lanl/friendlyNets), a genome-scale metabolic model of Clostridium sp. CAG:594: 3 reactions.
The model file names no subsystems; reactions are grouped by the subsystem or pathway that their identifiers have in BiGG, VMH, KEGG or MetaCyc, so a group may be only a fragment of its pathway.

1. 1,4-dihydroxy-2-naphthoate octaprenyltransferase, EC 2.5.1.74
   1-4-Dihydroxy-2-naphthoate + Farnesylfarnesylgeraniol → 2-Demethylmenaquinol 8 + CO2 + PPi  (cytosol)

2. S-adenosylmethione:2-demthylmenaquinole methyltransferase (menaquinone 8), EC 2.1.1.163
   S-Adenosyl-L-methionine + 2-Demethylmenaquinol 8 → S-Adenosyl-homocysteine + H+ + Menaquinol 8  (cytosol)

3. 5-demethylubiquinone-8 methyltransferase, EC 2.1.1.64
   S-Adenosyl-L-methionine + 2-Octaprenyl-3-methyl-5-hydroxy-6-methoxy-1,4-benzoquinone → S-Adenosyl-homocysteine + H+ + Ubiquinol-8  (cytosol)

Subsystem: superpathway of chorismate metabolism